Vitamin B6 metabolism in an organism or community that the file does not name
Subsystem of iAN1128_sucrose (SBGlab/PROMICON), a genome-scale metabolic model of an organism or community that the file does not name. It holds 15 reactions and 9 genes.
The model file names no subsystems; reactions are grouped by the subsystem or pathway that their identifiers have in BiGG, VMH, KEGG or MetaCyc, so a group may be only a fragment of its pathway.

1. D-erythrose 4-phosphateNAD+ oxidoreductase
   NAD + D-Erythrose4-phosphate + H2O <-> NADH + 4-Phospho-D-erythronate + 2 H  (cytosol)
   Genes: RPA0944

2. 4-phospho-D-erythronate:NAD+ 2-oxidoreductase
   NAD + 4-Phospho-D-erythronate <-> NADH + 2-Oxo-3-hydroxy-4-phosphobutanoate + H  (cytosol)
   Genes: RPA4308

3. O-Phospho-4-hydroxy-L-threonine2-oxoglutarate aminotransferase
   O-Phospho-4-hydroxy-L-threonine + 2-Oxoglutarate <-> 2-Oxo-3-hydroxy-4-phosphobutanoate + L-Glutamate  (cytosol)
   Genes: RPA4309

4. NAD-dependent threonine 4-phosphate dehydrogenase
   NAD + O-Phospho-4-hydroxy-L-threonine <-> NADH + 2-Amino-3-oxo-4-phosphonooxybutyrate  (cytosol)
   Genes: RPA3065

5. rxn05116
   2-Amino-3-oxo-4-phosphonooxybutyrate -> 3-Amino-2-oxopropylphosphate + CO2  (cytosol)

6. pyridoxine 5-phosphate synthase
   1-Deoxy-D-xylulose5-phosphate + 3-Amino-2-oxopropylphosphate -> Pyridoxinephosphate + 2 H2O + H + Orthophosphate  (cytosol)
   Genes: RPA2694

7. Pyridoxine 5-phosphateoxygen oxidoreductase (deaminating)
   Pyridoxinephosphate + Oxygen -> Pyridoxalphosphate + H2O2  (cytosol)
   Genes: RPA1196

8. ATPpyridoxal 5-phosphotransferase
   ATP + Pyridoxal <-> ADP + Pyridoxalphosphate + H  (cytosol)
   Genes: RPA2799

9. ATPpyridoxal 5-phosphotransferase
   ATP + Pyridoxine <-> ADP + Pyridoxinephosphate + H  (cytosol)
   Genes: RPA2799

10. Pyridoxamine:oxygen oxidoreductase (deaminating)
   Pyridoxamine + H2O + Oxygen -> H2O2 + Pyridoxal + NH3  (cytosol)
   Genes: RPA1196

11. Pyridoxine:NADP+ 4-oxidoreductase
   NADP + Pyridoxine <-> NADPH + Pyridoxal + H  (cytosol)
   Genes: RPA3023

12. Pyridoxine:oxygen oxidoreductase (deaminating)
   Pyridoxine + Oxygen -> H2O2 + Pyridoxal  (cytosol)
   Genes: RPA1196

13. ATPpyridoxal 5-phosphotransferase
   ATP + Pyridoxamine <-> ADP + Pyridoxaminephosphate + H  (cytosol)
   Genes: RPA2799

14. Pyridoxamine-5-phosphateoxygen oxidoreductase (deaminating)
   Pyridoxaminephosphate + H2O + Oxygen -> Pyridoxalphosphate + H2O2 + NH3  (cytosol)
   Genes: RPA1196

15. O-Phospho-4-hydroxy-L-threonine phospho-lyase (adding water)
   O-Phospho-4-hydroxy-L-threonine + H2O -> 4-Hydroxy-L-threonine + Orthophosphate  (cytosol)
   Genes: RPA0839

Genes: RPA0944, RPA3065, RPA1196, RPA3023, RPA2694, RPA2799, RPA4308, RPA4309, RPA0839